One subsystem of 434924.5 (emmamglass/PATHGENN), a genome-scale metabolic model of Coxiella burnetii CbuK_Q154: 9 reactions and 8 genes.
The model file names no subsystems; reactions are grouped by the subsystem or pathway that their identifiers have in BiGG, VMH, KEGG or MetaCyc, so a group may be only a fragment of its pathway.
Gene identifiers with a prefix, such as cbs:COXBURSA331_A0723, appear to be sequence matches in KEGG and can belong to other species.

- Mevalonic acid + 2 NADP + CoA ⇌ HMG-CoA + 2 NADPH + 2 H+ in the cytosol. (R)-Mevalonate:NADP+ oxidoreductase (CoA acylating) (EC 1.1.1.34), encoded by cbs:COXBURSA331_A0723 or cbc:CbuK_0218.
- 5-diphosphomevalonate + ATP → Isopentenyldiphosphate + ADP + Phosphate + CO2 in the cytosol. Atp:(R)-5-Diphosphomevalonate Carboxy-Lyase (Adding Atp; Isopentenyl-Diphosphate-Forming) (EC 4.1.1.33), encoded by cbc:CbuK_1443.
- 5 Isopentenyldiphosphate + Farnesyldiphosphate → Farnesylfarnesylgeraniol + 5 PPi + 5 H+ in the cytosol. (2E,6E)-Farnesyl-Diphosphate:Isopentenyl-Diphosphate Farnesyltranstransferase (Adding 5 Isopentenyl Units) (EC 2.5.1.90), encoded by cbc:CbuK_0577.
- trans,trans,cis-Geranylgeranyl diphosphate + 7 Isopentenyldiphosphate → 7 PPi + 7 H+ + Bactoprenyl diphosphate in the cytosol. Di-Trans,Poly-Cis-Decaprenyl-Diphosphate:Isopentenyl-Diphosphate (EC 2.5.1.31), encoded by cbu:CBU_1382.
- Geranyldiphosphate + Isopentenyldiphosphate → PPi + H+ + Farnesyldiphosphate in the cytosol. (2E,6E)-farnesyl diphosphate synthase (EC 2.5.1.10), encoded by cbc:CbuK_1114.
- Isopentenyldiphosphate + DMAPP → PPi + H+ + Geranyldiphosphate in the cytosol. (2E,6E)-farnesyl diphosphate synthetase (EC 2.5.1.1), encoded by cbc:CbuK_1114.
- 2-C-methyl-D-erythritol2-4-cyclodiphosphate + 2 H+ + 2 Reducedferredoxin ⇌ H2O + 1-Hydroxy-2-methyl-2-butenyl 4-diphosphate + 2 Oxidizedferredoxin in the cytosol. (E)-4-hydroxy-3-methylbut-2-en-1-yl-diphosphate:oxidized ferredoxin (EC 1.17.7.1), encoded by azz:DEW08_08080.
- 1-Hydroxy-2-methyl-2-butenyl 4-diphosphate + NADH + H+ → DMAPP + H2O + NAD in the cytosol. (E)-4-hydroxy-3-methylbut-2-en-1-yl diphosphate reductase (EC 1.17.1.2), encoded by sth:STH1670.
- NADPH + H+ + 1-Hydroxy-2-methyl-2-butenyl 4-diphosphate → H2O + NADP + Isopentenyldiphosphate in the cytosol. (E)-4-hydroxy-3-methylbut-2-en-1-yl diphosphate reductase (EC 1.17.1.2), encoded by sth:STH1670.

Subsystem: Terpenoid backbone biosynthesis